One subsystem of GCA_900537995.1 (dienerlab/2026_strain_course), a genome-scale metabolic model of an organism or community that the file does not name: 3 reactions and 3 genes.

- D-mannose-6-phosphate <-> D-fructose-6-phosphate in the cytosol. D-mannose-6-phosphate aldose-ketose-isomerase (EC 5.3.1.8), encoded by LR027880_1_1073.
- D-mannose-6-phosphate <-> D-Mannose1-phosphate in the cytosol. D-Mannose 6-phosphate 1,6-phosphomutase (EC 5.4.2.8), encoded by LR027880_1_1061 or LR027880_1_3388.
- D-mannose-6-phosphate <-> 6-O-phosphonato-beta-D-fructofuranose in the cytosol. D-mannose-6-phosphate aldose-ketose-isomerase (EC 5.3.1.8), encoded by LR027880_1_1073.

Subsystem: beta-1,4-D-mannosyl-N-acetyl-D-glucosamine degradation